Drug metabolism - other enzymes in Capnocytophaga ochracea DSM 7271
Subsystem of 521097.5 (emmamglass/PATHGENN), a genome-scale metabolic model of Capnocytophaga ochracea DSM 7271. It holds 6 reactions and 7 genes.
The model file names no subsystems; reactions are grouped by the subsystem or pathway that their identifiers have in BiGG, VMH, KEGG or MetaCyc, so a group may be only a fragment of its pathway.
Identifiers like coc:Coch_0015 are KEGG genes, often of other species, which seem to stand in for this genome's matching genes.

1. 6-thioinosine 5'-monophosphate:NAD+ oxidoreductase, EC 1.1.1.205
   6-Thioinosine 5'-monophosphate + H2O + NAD <=> 6-Thioxanthine 5'-monophosphate + NADH + H+  (cytosol)
   Genes: coc:Coch_0015 or acf:AciM339_0729

2. 6-Thioxanthine 5'-Monophosphate:L-Glutamine Amido-Ligase (Amp-Forming), EC 6.3.5.2
   H2O + ATP + L-Glutamine + 6-Thioxanthine 5'-monophosphate <=> 6-Thioguanosine monophosphate + PPi + AMP + L-Glutamate + 3 H+  (cytosol)
   Genes: coc:Coch_1861

3. 5-fluorouridine:phosphate alpha-D-ribosyltransferase, EC 2.4.2.3
   5-FU + Ribose 1-phosphate => 5-Fluorouridine + Phosphate  (cytosol)
   Genes: coc:Coch_1827

4. ATP:5-fluorouridine 5'-phosphotransferase, EC 2.7.1.48
   ATP + 5-Fluorouridine <=> 5-Fluorouridine monophosphate + ADP + H+  (cytosol)
   Genes: coc:Coch_2005

5. 5'-deoxy-5-fluorocytidine aminohydrolase, EC 3.5.4.5
   5'-Deoxy-5-fluorocytidine + H2O + H+ <=> Doxifluridine + NH3  (cytosol)
   Genes: coc:Coch_1634

6. ATP:5-fluorodeoxyuridine 5'-phosphotransferase, EC 2.7.1.21
   Floxuridine + ATP <=> 5-Fluorodeoxyuridine monophosphate + ADP + H+  (cytosol)
   Genes: coc:Coch_1329

Genes: coc:Coch_0015, acf:AciM339_0729, coc:Coch_1827, coc:Coch_2005, coc:Coch_1861, coc:Coch_1634, coc:Coch_1329